One subsystem of phaeogem Ectocarpus sp6 SP, a genome-scale metabolic model of Ectocarpus: 3 reactions and 5 genes.

- chitin + H2O -> 2 a chitodextrin in the cytosol. (1->4)-2-acetamido-2-deoxy-beta-D-glucan glycanohydrolase, encoded by (Ecto_sp6_S_contig90_18353_1) or (Ecto_sp6_S_contig37_10735_1) or (Ecto_sp6_S_contig40_11727_1) or (Ecto_sp6_S_contig21_6534_1).
- N,N',N''-triacetylchitotriose + H2O -> N,N'-diacetylchitobiose + N-Acetyl-D-glucosamine in the cytosol. chitotriose β-N-acetylglucosaminidase, encoded by Ecto_sp6_S_contig41_11913_1.
- N,N'-diacetylchitobiose + H2O -> 2 N-Acetyl-D-glucosamine in the cytosol. N,N'-diacetylchitobiose β-N-acetylglucosaminidase, encoded by Ecto_sp6_S_contig41_11913_1.

Subsystem: chitin degradation II (Vibrio)